AGORA2 Helicobacter pylori Hp P 26: Thiamine metabolism
Organism: Helicobacter pylori Hp P 26
6 reactions and 14 genes.
Reactions are grouped by the subsystem they have in other AGORA2 strains.

reaction | equation | compartment | EC | gene rule | PMID
hydroxyethylthiazole kinase | 4-Methyl-5-(2-hydroxyethyl)-thiazole + ATP → 4-Methyl-5-(2-phosphoethyl)-thiazole + ADP + H+ | cytoplasm | 2.7.1.50 | AYS55_RS07055 or WP_000910629.1 | -
thiamine-phosphate diphosphorylase | 2-Methyl-4-amino-5-hydroxymethylpyrimidine diphosphate + 4-Methyl-5-(2-phosphoethyl)-thiazole + H+ → Diphosphate + Thiamin monophosphate | cytoplasm | 2.5.1.3 | AYS55_RS07045 | -
Thiamine-phosphate diphosphorylase | 2-Methyl-4-amino-5-hydroxymethylpyrimidine diphosphate + 4-Methyl-5-[2-(phosphonooxy)ethyl]-1,3-thiazole-2-carboxylate + 2 H+ ⇌ CO2 + Diphosphate + Thiamin monophosphate | cytoplasm | - | 992085.3.1498_5.peg | -
phosphomethylpyrimidine kinase | 4-Amino-2-methyl-5-phosphomethylpyrimidine + ATP → 2-Methyl-4-amino-5-hydroxymethylpyrimidine diphosphate + ADP | cytoplasm | 2.7.4.7 | 992085.3.1499_18.peg or 992085.3.1500_18.peg | -
thiazole phosphate synthesis | ATP + L-cysteine + 1-deoxy-D-xylulose 5-phosphate + L-tyrosine → 4-Hydroxy-benzyl alcohol + 4-Methyl-5-(2-phosphoethyl)-thiazole + L-alanine + AMP + CO2 + H2O + H+ + Diphosphate | cytoplasm | - | (WP_001147558.1 or AYS55_RS03255 or AYS55_RS01475 or AYS55_RS01480 or WP_001251173.1) and unknown genes and (AYS55_RS06895 or AYS55_RS07865) and unknown genes | -
Thiamin Pyrophosphokinase (Ec 2.7.6.2) | ATP + Thiamin → AMP + H+ + Thiamine diphosphate | cytoplasm | 2.7.6.2 | AYS55_RS04495 | -

Genes: AYS55_RS07055, WP_000910629.1, 992085.3.1499_18.peg, 992085.3.1500_18.peg, WP_001147558.1, AYS55_RS03255, AYS55_RS01475, AYS55_RS01480, WP_001251173.1, AYS55_RS06895, AYS55_RS07865, AYS55_RS04495, AYS55_RS07045, 992085.3.1498_5.peg